A KEGG organism pathway
Organism: Rhodoferax antarcticus (Prokaryotes > Bacteria > Betaproteobacteria > Rhodoferax)
Derived from the reference map by orthology, which does not show that the pathway is active here.
Only part of this genome's gene assignments is listed here.

[Reactions]
  dUMP => dTMP. dUMP + 5,10-Methylenetetrahydrofolate <=> Dihydrofolate + dTMP (R02101, EC 2.1.1.45). Catalysed by thymidylate synthase: RA876_12120.
  Inosine <=> Hypoxanthine. Inosine + Orthophosphate <=> Hypoxanthine + alpha-D-Ribose 1-phosphate (R01863, EC 2.4.2.1). Catalysed by purine/pyrimidine-nucleoside phosphorylase: RA876_12510.
  UTP => CTP. ATP + UTP + Ammonia <=> ADP + Orthophosphate + CTP (R00571, EC 6.3.4.2). Catalysed by CTP synthase: pyrG (RA876_11680).
  UTP => CTP. ATP + UTP + L-Glutamine + H2O <=> ADP + Orthophosphate + CTP + L-Glutamate (R00573, EC 6.3.4.2). Catalysed by CTP synthase: pyrG.
  Guanosine <=> Guanine. Guanosine + Orthophosphate <=> Guanine + alpha-D-Ribose 1-phosphate (R02147, EC 2.4.2.1). Catalysed by purine/pyrimidine-nucleoside phosphorylase: RA876_12510.
  AMP => Adenine. AMP + H2O <=> Adenine + D-Ribose 5-phosphate (R00182, EC 3.2.2.4). Catalysed by AMP nucleosidase: RA876_01960.
  Uridine <=> Uracil. Uridine + Orthophosphate <=> Uracil + alpha-D-Ribose 1-phosphate (R01876, EC 2.4.2.2). Catalysed by purine/pyrimidine-nucleoside phosphorylase: RA876_12510.
  Cytidine => Uridine. Cytidine + H2O <=> Uridine + Ammonia (R01878, EC 3.5.4.5). Catalysed by cytidine deaminase: RA876_01510.
  Cytidine <=> Cytosine. Cytidine + Orthophosphate <=> Cytosine + alpha-D-Ribose 1-phosphate (R02296, EC 2.4.2.2). Catalysed by purine/pyrimidine-nucleoside phosphorylase: RA876_12510.
  Deoxycytidine => Deoxyuridine. Deoxycytidine + H2O <=> Deoxyuridine + Ammonia (R02485, EC 3.5.4.5). Catalysed by cytidine deaminase: RA876_01510.
  Thymidine <=> Thymine. Thymidine + Orthophosphate <=> Thymine + 2-Deoxy-D-ribose 1-phosphate (R01570, EC 2.4.2.2, 2.4.2.4). Catalysed by thymidine phosphorylase: RA876_01490; purine/pyrimidine-nucleoside phosphorylase: RA876_12510.
  Adenosine <=> Adenine. Adenosine + Orthophosphate <=> Adenine + alpha-D-Ribose 1-phosphate (R01561, EC 2.4.2.1). Catalysed by purine/pyrimidine-nucleoside phosphorylase: RA876_12510.
  Xanthosine <=> Xanthine. Xanthosine + Orthophosphate <=> Xanthine + alpha-D-Ribose 1-phosphate (R02297, EC 2.4.2.1). Catalysed by purine/pyrimidine-nucleoside phosphorylase: RA876_12510.

The pathway described above: Nucleotide metabolism - Rhodoferax antarcticus
KEGG pathway rac01232
Class: Pathway map
